One subsystem of Propionibacterium avidum 44067 (epalanques/MSBHH), a genome-scale metabolic model of Cutibacterium avidum 44067: 30 reactions and 18 genes.

- 2 H+ + CMP + Plasmenylethanolamine <=> CDP-ethanolamine(1-) + 1-Alkenyl-2-acylglycerol in the cytosol. R07384, encoded by g.30858.CDS.1203.
- etha => Ammonium + acetaldehyde in the cytosol. Ethanolamine ammonia-lyase (EC 4.3.1.7), encoded by g.30858.CDS.93.
- phosphate + etha => Hydrogen peroxide + (2-Aminoethyl)phosphonate in the cytosol. Ethanolamine phosphorylase (EC 4.99.1.-), encoded by g.30858.CDS.1490.
- Acetyl-CoA + D-Glucosamine 1-phosphate => H+ + CoA + N-Acetyl-D-glucosamine 1-phosphate in the cytosol. glucosamine-1-phosphate N-acetyltransferase (EC 2.3.1.157), encoded by 1170318.3.peg.1321 or 1170318.3.peg.1666.
- Ammonium + ATP + Undecaprenyl-diphospho-N-acetylmuramoyl-(N-acetylglucosamine)-L-alanyl-D-glutamyl-L-lysyl-D-alanyl-D-alanine => H+ + phosphate + ADP + Undecaprenyl-diphospho-N-acetylmuramoyl-(N-acetylglucosamine)-L-alanyl-D-glutaminyl-L-lysyl-D-alanyl-D-alanine in the cytosol. glutamine synthetase (uaaAgld) (EC 6.3.1.2), encoded by g.30858.CDS.1677 or g.30858.CDS.1017.
- D-Glucosamine 1-phosphate <=> D-Glucosamine 6-phosphate in the cytosol. phosphoglucosamine mutase (EC 5.4.2.10), encoded by 1170318.3.peg.403.
- 24 UDP-N-acetyl-alpha-D-glucosamine(2-) + Myristoyllipoteichoic acid (n=24), linked, unsubstituted <=> 24 H+ + 24 UDP + Myristoyllipoteichoic acid (n=24), linked, N-acetyl-D-glucosamine in the cytosol. myristoyl-lipoteichoic acid synthesis (n=24), linked, N-acetylglucosamine substituted (EC 2.7.8.-), encoded by g.30858.CDS.748.
- 24 UDP-N-acetyl-alpha-D-glucosamine(2-) + Palmitoyllipoteichoic acid (n=24), linked, unsubstituted <=> 24 H+ + 24 UDP + Palmitoyllipoteichoic acid (n=24), linked, N-acetyl-D-glucosamine in the cytosol. palmitoyl-lipoteichoic acid synthesis (n=24), linked, N-acetylglucosamine substituted (EC 2.7.8.-), encoded by g.30858.CDS.748.
- 24 UDP-N-acetyl-alpha-D-glucosamine(2-) + Stearoyllipoteichoic acid (n=24), linked, unsubstituted <=> 24 H+ + 24 UDP + Stearoyllipoteichoic acid (n=24), linked, N-acetyl-D-glucosamine in the cytosol. stearoyl-lipoteichoic acid synthesis (n=24), linked, N-acetylglucosamine substituted (EC 2.7.8.-), encoded by g.30858.CDS.748.
- 24 UDP-N-acetyl-alpha-D-glucosamine(2-) + Anteisopentadecanoyllipoteichoic acid (n=24), linked, unsubstituted <=> 24 H+ + 24 UDP + Anteisopentadecanoyllipoteichoic acid (n=24), linked, N-acetyl-D-glucosamine in the cytosol. anteisopentadecanoyl-lipoteichoic acid synthesis (n=24), linked, N-acetylglucosamine substituted (EC 2.7.8.-), encoded by g.30858.CDS.748.
- 24 UDP-N-acetyl-alpha-D-glucosamine(2-) + Anteisoheptadecanoyllipoteichoic acid (n=24), linked, unsubstituted <=> 24 H+ + 24 UDP + Anteisoheptadecanoyllipoteichoic acid (n=24), linked, N-acetyl-D-glucosamine in the cytosol. anteisoheptadecanoyl-lipoteichoic acid synthesis (n=24), linked, N-acetylglucosamine substituted (EC 2.7.8.-), encoded by g.30858.CDS.748.
- 24 UDP-N-acetyl-alpha-D-glucosamine(2-) + Isotetradecanoyllipoteichoic acid (n=24), linked, unsubstituted <=> 24 H+ + 24 UDP + Isotetradecanoyllipoteichoic acid (n=24), linked, N-acetyl-D-glucosamine in the cytosol. isotetradecanoyl-lipoteichoic acid synthesis (n=24), linked, N-acetylglucosamine substituted (EC 2.7.8.-), encoded by g.30858.CDS.748.
- 24 UDP-N-acetyl-alpha-D-glucosamine(2-) + Isopentadecanoyllipoteichoic acid (n=24), linked, unsubstituted <=> 24 H+ + 24 UDP + Isopentadecanoyllipoteichoic acid (n=24), linked, N-acetyl-D-glucosamine in the cytosol. isopentadecanoyl-lipoteichoic acid synthesis (n=24), linked, N-acetylglucosamine substituted (EC 2.7.8.-), encoded by g.30858.CDS.748.
- 24 UDP-N-acetyl-alpha-D-glucosamine(2-) + Isohexadecanoyllipoteichoic acid (n=24), linked, unsubstituted <=> 24 H+ + 24 UDP + Isohexadecanoyllipoteichoic acid (n=24), linked, N-acetyl-D-glucosamine in the cytosol. isohexadecanoyl-lipoteichoic acid synthesis (n=24), linked, N-acetylglucosamine substituted (EC 2.7.8.-), encoded by g.30858.CDS.748.
- 24 UDP-N-acetyl-alpha-D-glucosamine(2-) + Isoheptadecanoyllipoteichoic acid (n=24), linked, unsubstituted <=> 24 H+ + 24 UDP + Isoheptadecanoyllipoteichoic acid (n=24), linked, N-acetyl-D-glucosamine in the cytosol. isoheptadecanoyl-lipoteichoic acid synthesis (n=24), linked, N-acetylglucosamine substituted (EC 2.7.8.-), encoded by g.30858.CDS.748.
- H+ + NADPH + UDP-N-acetyl-3-O-(1-carboxyvinyl)-D-glucosamine => NADP+ + UDP-N-acetylmuramate in the cytosol. UDP-N-acetylenolpyruvoylglucosamine reductase (EC 1.1.1.158), encoded by g.30858.CDS.935.
- ATP + L-alanine + UDP-N-acetylmuramate => H+ + phosphate + ADP + UDP-N-acetylmuramoyl-L-alanine in the cytosol. UDP-N-acetylmuramoyl-L-alanine synthetase (EC 6.3.2.8), encoded by g.30858.CDS.1693.
- ATP + D-Glutamate + UDP-N-acetylmuramoyl-L-alanine => H+ + phosphate + ADP + UDP-N-acetylmuramoyl-L-alanyl-D-glutamate in the cytosol. UDP-N-acetylmuramoyl-L-alanyl-D-glutamate synthetase (EC 6.3.2.9), encoded by g.30858.CDS.1809.
- ATP + meso-2,6-Diaminoheptanedioate + UDP-N-acetylmuramoyl-L-alanyl-D-glutamate => H+ + phosphate + ADP + UDP-N-acetylmuramoyl-L-alanyl-D-gamma-glutamyl-meso-2,6-diaminopimelate in the cytosol. UDP-N-acetylmuramoyl-L-alanyl-D-glutamyl-meso-2,6-diaminopimelate synthetase (EC 6.3.2.13), encoded by g.30858.CDS.1384.
- ATP + D-Alanyl-D-alanine + UDP-N-acetylmuramoyl-L-alanyl-D-gamma-glutamyl-meso-2,6-diaminopimelate => H+ + phosphate + ADP + UDP-N-acetylmuramoyl-L-alanyl-D-glutamyl-meso-2,6-diaminopimeloyl-D-alanyl-D-alanine in the cytosol. UDP-N-acetylmuramoyl-L-alanyl-D-glutamyl-meso-2,6-diaminopimeloyl-D-alanyl-D-alanine synthetase (EC 6.3.2.15), encoded by g.30858.CDS.1049.
- Undecaprenyl phosphate + UDP-N-acetylmuramoyl-L-alanyl-D-glutamyl-meso-2,6-diaminopimeloyl-D-alanyl-D-alanine => UMP + Undecaprenyl-diphospho-N-acetylmuramoyl-L-alanyl-D-glutamyl-meso-2,6-diaminopimeloyl-D-alanyl-D-alanine in the cytosol. phospho-N-acetylmuramoyl-pentapeptide-transferase (meso-2,6-diaminopimelate) (EC 2.7.8.13), encoded by g.30858.CDS.1203.
- UDP-N-acetyl-alpha-D-glucosamine(2-) + Undecaprenyl-diphospho-N-acetylmuramoyl-L-alanyl-D-glutamyl-meso-2,6-diaminopimeloyl-D-alanyl-D-alanine => H+ + UDP + Undecaprenyl-diphospho-N-acetylmuramoyl-(N-acetylglucosamine)-L-ala-D-glu-meso-2,6-diaminopimeloyl-D-ala-D-ala in the cytosol. UDP-N-acetylglucosamine-N-acetylmuramyl-(pentapeptide)pyrophosphoryl-undecaprenol N-acetylglucosamine transferase (EC 2.4.1.227), encoded by g.30858.CDS.1862.
- Ammonium + ATP + Undecaprenyl-diphospho-N-acetylmuramoyl-(N-acetylglucosamine)-L-ala-D-glu-meso-2,6-diaminopimeloyl-D-ala-D-ala => H+ + phosphate + ADP + Undecaprenyl-diphospho-N-acetylmuramoyl-(N-acetylglucosamine)-L-alanyl-D-glutaminyl-meso-2,6-diaminopimeloyl-D-alanyl-D-alanine in the cytosol. glutamine synthetase (uaagmda) (EC 6.3.1.2), encoded by g.30858.CDS.1677 or g.30858.CDS.1017.
- H+ + Undecaprenyl-diphospho-N-acetylmuramoyl-(N-acetylglucosamine)-L-ala-D-glu-meso-2,6-diaminopimeloyl-D-ala-D-ala + Peptidoglycan polymer (n-1 subunits) => CO2 + Undecaprenyl diphosphate + Peptidoglycan polymer (n subunits) in the cytosol. Peptidoglycan subunit synthesis, encoded by g.30858.CDS.99 or g.30858.CDS.2257.
- H2O + Undecaprenyl diphosphate => H+ + phosphate + Undecaprenyl phosphate in the cytosol. undecaprenyl-diphosphatase (EC 3.6.1.27), encoded by g.30858.CDS.2332.
- UDP-N-acetyl-alpha-D-glucosamine(2-) + Undecaprenyl phosphate => UMP + Undecaprenyl diphospho N-acetyl-glucosamine in the cytosol. UDP-N-acetylglucosamine:undecaprenylphosphate N-acetylglucosamine -1-phosphate transferase (EC 2.7.8.33), encoded by g.30858.CDS.748.
- Undecaprenyl phosphate + UDP-N-acetylmuramoyl-L-alanyl-gamma-D-glutamyl-L-lysyl-D-alanyl-D-alanine => UMP + Undecaprenyl-diphospho-N-acetylmuramoyl-L-alanyl-gamma-D-glutamyl-L-lysyl-D-alanyl-D-alanine in the cytosol. phospho-N-acetylmuramoyl-pentapeptide-transferase (gamma-glutamate) (EC 2.7.8.13), encoded by g.30858.CDS.1203.
- UDP-N-acetyl-alpha-D-glucosamine(2-) + Undecaprenyl-diphospho-N-acetylmuramoyl-L-alanyl-gamma-D-glutamyl-L-lysyl-D-alanyl-D-alanine => H+ + UDP + Undecaprenyl-diphospho-N-acetylmuramoyl-(N-acetylglucosamine)-L-alanyl-gamma-D-glutamyl-L-lysyl-D-alanyl-D-alanine in the cytosol. UDP-N-acetylglucosamine-N-acetylmuramyl-(pentapeptide)pyrophosphoryl-undecaprenol N-acetylglucosamine transferase (EC 2.4.1.227), encoded by g.30858.CDS.1862.
- Ammonium + ATP + Undecaprenyl-diphospho-N-acetylmuramoyl-(N-acetylglucosamine)-L-alanyl-gamma-D-glutamyl-L-lysyl-D-alanyl-D-alanine => H+ + phosphate + ADP + Undecaprenyl-diphospho-N-acetylmuramoyl-(N-acetylglucosamine)-L-alanyl-D-isoglutaminyl-L-lysyl-D-alanyl-D-alanine in the cytosol. glutamine synthetase (uaaGgla) (EC 6.3.1.2), encoded by g.30858.CDS.1017 or g.30858.CDS.1677.
- 8 Isopentenyl diphosphate + Farnesyl diphosphate => 8 Diphosphate + Undecaprenyl diphosphate in the cytosol. Undecaprenyl diphosphate synthase (EC 2.5.1.31), encoded by unknown gene.

Genes: g.30858.CDS.748, g.30858.CDS.1203, g.30858.CDS.93, g.30858.CDS.1490, 1170318.3.peg.1321, 1170318.3.peg.1666, g.30858.CDS.1677, g.30858.CDS.1017, g.30858.CDS.99, g.30858.CDS.2257, 1170318.3.peg.403, g.30858.CDS.1384, g.30858.CDS.1862, g.30858.CDS.1809, g.30858.CDS.1693, g.30858.CDS.935, g.30858.CDS.2332, g.30858.CDS.1049

Subsystem: Cell wall biosynthesis